Organism: Homo sapiens
Category: Metabolic

Summary
A triglyceride (TG, triacylglycerol, TAG, or triacylglyceride) is an ester derived from glycerol and three fatty acids. Triglycerides are the main constituents of body fat in humans and other animals, as well as vegetable fat. They are also present in the blood to enable the bidirectional transference of adipose fat and blood glucose from the liver, and are a major component of human skin oils. (Wikipedia) De novo biosynthesis of triglycerides is also known as the phosphatidic acid pathway, and it is mainly associated with the liver and adipose tissue. All membrane-localized enzymes are coloured dark green in the image. First, dihydroxyacetone phosphate (or glycerone phosphate) from glycolysis is used by the cytosolic enzyme glycerol-3-phosphate dehydrogenase [NAD(+)] to synthesize sn-glycerol 3-phosphate. Second, the mitochondrial outer membrane enzyme glycerol-3-phosphate acyltransferase esterifies an acyl-group to the sn-1 position of sn-glycerol 3-phosphate to form 1-acyl-sn-glycerol 3-phosphate (lysophosphatidic acid or LPA). The next three steps are localized to the endoplasmic reticulum membrane. The enzyme 1-acyl-sn-glycerol-3-phosphate acyltransferase converts LPA into phosphatidic acid (1,2-diacyl-sn-glycerol 3-phosphate) by esterifying an acyl-group to the sn-2 position of the glycerol backbone. Next, magnesium-dependent phosphatidate phosphatase catalyzes the conversion of phosphatidic acid into diacylglycerol. Last, the enzyme diacylglycerol O-acyltransferase synthesizes triacylglycerol from diacylglycerol and a fatty acyl-CoA.

Reactions
1. NADH + Dihydroxyacetone phosphate + Hydrogen Ion => NAD + Glycerol 3-phosphate; catalysed by Glycerol-3-phosphate dehydrogenase [NAD(+)], cytoplasmic (GPD1)
2. Isotetracosanoyl-CoA + Glycerol 3-phosphate => Coenzyme A + LPA(i-24:0/0:0); catalysed by Glycerol-3-phosphate acyltransferase 1, mitochondrial (GPAM)
3. Lauroyl-CoA + LPA(i-24:0/0:0) => Coenzyme A + PA(i-24:0/12:0); catalysed by 1-acyl-sn-glycerol-3-phosphate acyltransferase alpha (AGPAT1)
4. Water + PA(i-24:0/12:0) => DG(i-24:0/12:0/0:0) + Phosphate; catalysed by Phosphatidate phosphatase LPIN1 (LPIN1)
5. Anteisopentacosanoyl-CoA + DG(i-24:0/12:0/0:0) => Coenzyme A + TG(i-24:0/12:0/a-25:0); catalysed by Diacylglycerol O-acyltransferase 1 (DGAT1)

Linked pathways
Glycolysis via Dihydroxyacetone phosphate

Proteins
Glycerol-3-phosphate acyltransferase 1, mitochondrial (GPAM, Q9HCL2); Glycerol-3-phosphate dehydrogenase [NAD(+)], cytoplasmic (GPD1, P21695); 1-acyl-sn-glycerol-3-phosphate acyltransferase alpha (AGPAT1, Q99943); Diacylglycerol O-acyltransferase 1 (DGAT1, O75907); Phosphatidate phosphatase LPIN1 (LPIN1, Q14693)

Metabolites
Anteisopentacosanoyl-CoA; Coenzyme A; DG(i-24:0/12:0/0:0); Dihydroxyacetone phosphate; Glycerol 3-phosphate; Hydrogen Ion; Isotetracosanoyl-CoA; LPA(i-24:0/0:0); Lauroyl-CoA; NAD; NADH; PA(i-24:0/12:0); Phosphate; TG(i-24:0/12:0/a-25:0); Water

References
PMID 18238778, PMID 21873652, PMID 16214399, PMID 8944226, PMID 24549054, PMID 7772607, PMID 14702039, PMID 17974005

Pathway: De Novo Triacylglycerol Biosynthesis TG(i-24:0/12:0/a-25:0) (SMP0042496, PW043400)